One subsystem of AGORA2 Pseudomonas monteilii QM, a genome-scale metabolic model of Pseudomonas monteilii QM, version 2.01: 28 reactions and 37 genes.
Reactions are grouped by the subsystem they have in other AGORA2 strains.

1. 4-amino-4-deoxychorismate synthase, EC 2.6.1.85
   chorismate + L-glutamine -> 4-amino-4-deoxychorismate + L-glutamate  (cytoplasm)
   Genes: 1123524.3.peg.3984 or 1123524.3.peg.5102 or 1123524.3.peg.5177

2. 4-aminobenzoate synthase, EC 4.1.3.38
   4-amino-4-deoxychorismate -> 4-Aminobenzoate + proton + Pyruvate  (cytoplasm)
   Genes: 1123524.3.peg.3984 or 1123524.3.peg.5102 or 1123524.3.peg.5177

3. dihydropteroate synthase, EC 2.5.1.15
   2-Amino-4-hydroxy-6-hydroxymethyl-7,8-dihydropteridine + 4-Aminobenzoate -> Dihydropteroate + Water  (cytoplasm)
   Genes: g.24403.CDS.2237 or g.24403.CDS.1727

4. dihydrofolate synthase, EC 6.3.2.12
   ATP + Dihydropteroate + L-glutamate -> ADP + 7,8-Dihydrofolate + proton + hydrogenphosphate  (cytoplasm)
   Genes: 1123524.3.peg.5229

5. dihydrofolate reductase, EC 1.5.1.3
   7,8-Dihydrofolate + Nicotinamide adenine dinucleotide phosphate <-> Folate + Nicotinamide adenine dinucleotide phosphate - reduced  (cytoplasm)
   Genes: g.24403.CDS.2599 or g.24403.CDS.1165

6. Dihydrofolate Reductase, EC 1.5.1.3
   7,8-Dihydrofolate + proton + Nicotinamide adenine dinucleotide phosphate - reduced <-> Nicotinamide adenine dinucleotide phosphate + 5,6,7,8-Tetrahydrofolate  (cytoplasm)
   Genes: 1123524.3.peg.1557 or 1123524.3.peg.2621

7. Folylpolyglutamate Synthetase, EC 6.3.2.17
   ATP + 4 L-glutamate + 5,6,7,8-Tetrahydrofolate -> pentaglutamyl folate (THF) + ADP + 3 Water + proton + hydrogenphosphate  (cytoplasm)
   Genes: 1123524.3.peg.5229

8. TetrahydrofolateL-glutamate gamma-ligase (ADP-forming), EC 6.3.2.17
   ATP + L-glutamate + 5,6,7,8-Tetrahydrofolate -> ADP + proton + hydrogenphosphate + Tetrahydrofolyl-[Glu](2)  (cytoplasm)
   Genes: g.24403.CDS.5019 and g.24403.CDS.5019

9. Glutamate formiminotransferase (EC 2.1.2.5) @ Glutamate formyltransferase
   5-Formiminotetrahydrofolate + L-glutamate <-> N-Formimidoyl-L-glutamate + proton + 5,6,7,8-Tetrahydrofolate  (cytoplasm)
   Genes: g.24403.CDS.1953

10. Glycine Cleavage System, EC 2.1.2.10
   Glycine + Nicotinamide adenine dinucleotide + 5,6,7,8-Tetrahydrofolate -> Carbon dioxide + 5,10-Methylenetetrahydrofolate + Nicotinamide adenine dinucleotide - reduced + Ammonium  (cytoplasm)
   Genes: g.24403.CDS.4052

11. methylenetetrahydrofolate reductase NADPH2, EC 1.5.1.20
   5-Methyltetrahydrofolate + Nicotinamide adenine dinucleotide phosphate <-> 2 proton + 5,10-Methylenetetrahydrofolate + Nicotinamide adenine dinucleotide phosphate - reduced  (cytoplasm)
   Genes: g.24403.CDS.1914 or g.24403.CDS.2405

12. Methylenetetrahydrofolate Dehydrogenase (NADP), EC 1.5.1.5
   5,10-Methylenetetrahydrofolate + Nicotinamide adenine dinucleotide phosphate <-> 5,10-Methenyltetrahydrofolate + Nicotinamide adenine dinucleotide phosphate - reduced  (cytoplasm)
   Genes: (g.24403.CDS.511 or g.24403.CDS.5054 or g.24403.CDS.4109) and (g.24403.CDS.511 or g.24403.CDS.5054 or g.24403.CDS.4109)

13. aminomethyltransferase
   5-formyltetrahydrofolate(2-) + proton <-> Water + 5,10-Methenyltetrahydrofolate  (cytoplasm)
   Genes: g.24403.CDS.4052

14. Methenyltetrahydrofolate Cyclohydrolase, EC 3.5.4.9
   Water + 5,10-Methenyltetrahydrofolate <-> 10-Formyltetrahydrofolate + proton  (cytoplasm)
   Genes: (g.24403.CDS.4109 or g.24403.CDS.5054 or g.24403.CDS.511) and (g.24403.CDS.511 or g.24403.CDS.5054 or g.24403.CDS.4109)

15. Folylpolyglutamate Synthetase (10Fthf), EC 6.3.2.17
   10-Formyltetrahydrofolate + ATP + 4 L-glutamate -> 10-formyltetrahydrofolate-[Glu](5) + ADP + 3 Water + proton + hydrogenphosphate  (cytoplasm)
   Genes: g.24403.CDS.5019 and g.24403.CDS.5019

16. formyltetrahydrofolate deformylase, EC 3.5.1.10
   10-Formyltetrahydrofolate + Water -> Formate + proton + 5,6,7,8-Tetrahydrofolate  (cytoplasm)
   Genes: g.24403.CDS.5049 or g.24403.CDS.426 or g.24403.CDS.2450 or g.24403.CDS.3230

17. dihydropteroate synthase, EC 2.5.1.15
   4-Aminobenzoate + 6-hydroxymethyl-dihydropterin pyrophosphate -> Dihydropteroate + Diphosphate  (cytoplasm)
   Genes: 1123524.3.peg.1064 or 1123524.3.peg.2131

18. dihydropteroate synthase, EC 2.5.1.15
   2-Amino-4-hydroxy-6-hydroxymethyl-7,8-dihydropteridine diphosphate + 4-Aminobenzoate -> Dihydropteroate + Diphosphate  (cytoplasm)
   Genes: g.24403.CDS.1727 or g.24403.CDS.2237

19. alkaline phosphatase (Dihydroneopterin), EC 3.1.3.1
   7,8-dihydroneopterin 3-triphosphate(4-) + 3 Water -> Dihydroneopterin + 2 proton + 3 hydrogenphosphate  (cytoplasm)
   Genes: g.24403.CDS.651

20. dihydroneopterin aldolase, EC 4.1.2.25
   Dihydroneopterin -> 2-Amino-4-hydroxy-6-hydroxymethyl-7,8-dihydropteridine + glycolaldehyde  (cytoplasm)
   Genes: g.24403.CDS.5167

21. 2-amino-4-hydroxy-6-hydroxymethyldihydropteridine diphosphokinase, EC 2.7.6.3
   2-Amino-4-hydroxy-6-hydroxymethyl-7,8-dihydropteridine + ATP -> 2-Amino-4-hydroxy-6-hydroxymethyl-7,8-dihydropteridine diphosphate + AMP + proton  (cytoplasm)
   Genes: g.24403.CDS.5129 or g.24403.CDS.1032 or g.24403.CDS.5217

22. dihydroneopterin aldolase, EC 4.1.2.25
   Dihydroneopterin -> 6-hydroxymethyl dihydropterin + glycolaldehyde  (cytoplasm)
   Genes: 1123524.3.peg.5076

23. 6-hydroxymethyl-dihydropterin pyrophosphokinase, EC 2.7.6.3
   6-hydroxymethyl dihydropterin + ATP -> 6-hydroxymethyl-dihydropterin pyrophosphate + AMP + proton  (cytoplasm)
   Genes: 1123524.3.peg.1044 or 1123524.3.peg.5077 or 1123524.3.peg.5176

24. 5-Formethyltetrahydrofolate Cyclo-Ligase, EC 6.3.3.2
   5-formyltetrahydrofolate(2-) + ATP -> ADP + 5,10-Methenyltetrahydrofolate + hydrogenphosphate  (cytoplasm)
   Genes: g.24403.CDS.1338

25. GTP 7, 8-8, 9-Dihydrolase, EC 3.5.4.16
   GTP + Water -> Formamidopyrimidine nucleoside triphosphate  (cytoplasm)
   Genes: g.24403.CDS.4133 or g.24403.CDS.3547 or g.24403.CDS.1512

26. Formamidopyrimidine Nucleoside Triphosphate 7, 8-8, 9-Dihydrolase, EC 3.5.4.16
   Formamidopyrimidine nucleoside triphosphate + Water -> 2,5-Diaminopyrimidine nucleoside triphosphate + Formate + proton  (cytoplasm)
   Genes: g.24403.CDS.4133 or g.24403.CDS.3547 or g.24403.CDS.1512

27. GTP 7, 8-8, 9-Dihydrolase, EC 3.5.4.16
   2,5-Diaminopyrimidine nucleoside triphosphate -> 2,5-Diamino-6-(5-triphosphoryl-3,4-trihydroxy-2-oxopentyl)- amino-4-oxopyrimidine  (cytoplasm)
   Genes: g.24403.CDS.3547 or g.24403.CDS.4133 or g.24403.CDS.1512

28. 2-Amino-4-Hydroxy-6- (Erythro-1, 2, 3-Trihydroxypropyl) Dihydropteridine Triphosphate 7, 8-8, 9-Dihydrolase, EC 3.5.4.16
   7,8-dihydroneopterin 3-triphosphate(4-) + Water -> 2,5-Diamino-6-(5-triphosphoryl-3,4-trihydroxy-2-oxopentyl)- amino-4-oxopyrimidine  (cytoplasm)
   Genes: g.24403.CDS.4133 or g.24403.CDS.3547 or g.24403.CDS.1512

Genes: 1123524.3.peg.3984, 1123524.3.peg.5102, 1123524.3.peg.5177, g.24403.CDS.651, g.24403.CDS.2599, g.24403.CDS.1165, 1123524.3.peg.1557, 1123524.3.peg.2621, 1123524.3.peg.5229, g.24403.CDS.5167, 1123524.3.peg.5076, g.24403.CDS.2237, g.24403.CDS.1727, 1123524.3.peg.1064, 1123524.3.peg.2131, g.24403.CDS.4052, g.24403.CDS.5019, g.24403.CDS.1338, g.24403.CDS.5049, g.24403.CDS.426, g.24403.CDS.2450, g.24403.CDS.3230, g.24403.CDS.1953, g.24403.CDS.5129, g.24403.CDS.1032, g.24403.CDS.5217, 1123524.3.peg.1044, 1123524.3.peg.5077, 1123524.3.peg.5176, g.24403.CDS.1914, g.24403.CDS.2405, g.24403.CDS.4109, g.24403.CDS.5054, g.24403.CDS.511, g.24403.CDS.4133, g.24403.CDS.3547, g.24403.CDS.1512

Subsystem: Folate metabolism